AGORA2 Escherichia coli P0301867 5: Vitamin B12 metabolism
Organism: Escherichia coli P0301867 5
20 reactions and 11 genes.

reaction | equation | compartment | EC | gene rule | PMID
ADCPS1: adenosylcobinamide-phosphate synthase | adenosyl-cobyric acid + 1-Aminopropan-2-ol + ATP -> Adenosyl cobinamide + ADP + H+ + phosphate | cytosol | 6.3.1.10 | 1116069.3.1558.peg | -
ADOCBIK: Adenosyl cobinamide kinase | Adenosyl cobinamide + ATP -> Adenosyl cobinamide phosphate + ADP + H+ | cytosol | 2.7.1.156 | ECP03018675_RS12655 | -
ACBIPGT: Adenosyl cobinamide phosphate guanyltransferase | Adenosyl cobinamide phosphate + GTP + H+ -> Adenosine-GDP-cobinamide + Diphosphate | cytosol | 2.7.1.156 | 1116069.3.2499_35.peg | -
ADOCBLS: Adenosylcobalamin 5-phosphate synthase | Adenosine-GDP-cobinamide + N1-(alpha-D-ribosyl)-5,6-dimethylbenzimidazole -> Adenosylcobalamin + GMP + H+ | cytosol | 3.1.3.73 | 1116069.3.2498_37.peg | -
CBLAT: cob(I)alamin adenosyltransferase | ATP + Cob(I)alamin + H+ <-> Adenosylcobalamin + triphosphate(5-) | cytosol | 2.5.1.17 | - | -
CBIAT: Cobinamide adenyltransferase | ATP + Cobinamide + H+ <-> Adenosyl cobinamide + triphosphate(5-) | cytosol | 2.5.1.17 | ECP03018675_RS09075 | -
ADOCBIK2: Adenosyl cobinamide kinase (GTP) | Adenosyl cobinamide + GTP -> Adenosyl cobinamide phosphate + GDP + H+ | cytosol | 2.7.1.156 | ECP03018675_RS12655 | -
ADCPS2: adenosylcobinamide-phosphate synthase | adenosyl-cobyric acid + D-1-Aminopropan-2-ol O-phosphate + ATP -> Adenosyl cobinamide phosphate + ADP + H+ + phosphate | cytosol | 6.3.1.10 | 1116069.3.1558.peg | -
CPC4MT: precorrin-4 C11-methyltransferase | S-Adenosyl-L-methionine + cobalt-precorrin 4 -> S-Adenosyl-L-homocysteine + cobalt-precorrin 5 + H+ | cytosol | 2.1.1.133 | - | -
P1CM: S adenosyl L methionine precorrin 1 C methyltransferase | S-Adenosyl-L-methionine + Precorrin 1 <-> S-Adenosyl-L-homocysteine + dihydrosirohydrochlorin | cytosol | - | ECP03018675_RS20340 | -
UPP3MT3: S adenosyl L methionine uroporphyrinogen III C methyltransferase | S-Adenosyl-L-methionine + Uroporphyrinogen III <-> S-Adenosyl-L-homocysteine + H+ + Precorrin 1 | cytosol | - | ECP03018675_RS20340 | -
SHCHD2: sirohydrochlorin dehydrogenase (NAD) | dihydrosirohydrochlorin + NAD+ -> H+ + NADH + sirohydrochlorin | cytosol | 1.3.1.76, 2.1.1.107 | 1116069.3.4051_1.peg or 1116069.3.4051_1.peg | -
SHCHF: sirohydrochlorin ferrochelatase | Fe2+ + sirohydrochlorin -> 3 H+ + Siroheme | cytosol | 2.1.1.107, 1.3.1.76, 4.99.1.4 | ECP03018675_RS20340 | -
CPC5MT: precorrin-5 C1-methyltransferase | S-Adenosyl-L-methionine + cobalt-precorrin 5 + H2O -> Acetaldehyde + S-Adenosyl-L-homocysteine + cobalt-precorrin 6 + H+ | cytosol | 2.1.1.- | - | -
CPPPGO2: Oxygen Independent coproporphyrinogen-III oxidase | 2 S-Adenosyl-L-methionine + Coproporphyrinogen III -> 2 CO2 + 2 5-Deoxyadenosine + 2 L-methionine + Protoporphyrinogen IX | cytosol | 1.3.99.22 | ECP03018675_RS23135 | -
PPPGO3: protoporphyrinogen oxidase (anaerobic) | 3 Fumarate + Protoporphyrinogen IX -> Protoporphyrin + 3 Succinate | cytosol | 1.3.3.4 | ECP03018675_RS23060 | -
CYRDAR: cob(II)yrinic acid a,c-diamide reductase | 2 Cob(II)yrinate a,c diamide + NADH -> 2 Cob(I)yrinate a,c diamide + H+ + NAD+ | cytosol | 1.16.8.1 | - | -
CYRDAAT: cob(I)yrinic acid a,c-diamide adenosyltransferase | ATP + Cob(I)yrinate a,c diamide + H+ -> Adenosyl cobyrinate diamide + triphosphate(5-) | cytosol | 2.5.1.17 | 1116069.3.1790_31.peg | -
LTHRK: L threonine kinase | ATP + L-threonine -> ADP + H+ + L-Threonine O-3-phosphate | cytosol | 2.7.1.177 | - | -
RZ5PP: alpha-ribazole 5-phosphate phosphatase | N1-(5-Phospho-alpha-D-ribosyl)-5,6-dimethylbenzimidazole + H2O -> phosphate + N1-(alpha-D-ribosyl)-5,6-dimethylbenzimidazole | cytosol | 3.1.3.- | ECP03018675_RS05140 | -